# Alanine, aspartate and glutamate metabolism - Nostoc sp. NIES-3756
KEGG pathway non00250
Organism: Nostoc sp. NIES-3756 (Prokaryotes > Bacteria > Cyanobacteriota > Nostoc)
Derived from the reference map by orthology, which does not show that the pathway is active here.
Class: Metabolism > Amino acid metabolism

GABA (gamma-Aminobutyrate) shunt (module M00027, partly present):
1) L-Glutamate => 4-Aminobutanoate. Reaction R00261. No gene is listed for this step.
2) 4-Aminobutanoate <=> Succinate semialdehyde. 4-Aminobutanoate + 2-Oxoglutarate <=> Succinate semialdehyde + L-Glutamate (R01648, EC 2.6.1.19). Catalysed by 4-aminobutyrate aminotransferase: NOS3756_09770.
3) Succinate semialdehyde => Succinate. Succinate semialdehyde + NAD+ + H2O <=> Succinate + NADH + H+ (R00713, EC 1.2.1.16). Catalysed by succinate-semialdehyde dehydrogenase / glutarate-semialdehyde dehydrogenase: NOS3756_19590. Alternatively: Succinate semialdehyde + NADP+ + H2O <=> Succinate + NADPH + H+ (R00714, EC 1.2.1.16, 1.2.1.79). Catalysed by succinate-semialdehyde dehydrogenase / glutarate-semialdehyde dehydrogenase: NOS3756_19590.

Further reactions:
* L-Glutamate <=> Ammonia + 2-Oxoglutarate. L-Glutamate + NAD+ + H2O <=> 2-Oxoglutarate + Ammonia + NADH + H+ (R00243, EC 1.4.1.3). Catalysed by glutamate dehydrogenase (NAD(P)+): NOS3756_11910.
* L-Glutamate <=> Ammonia + 2-Oxoglutarate. L-Glutamate + NADP+ + H2O <=> 2-Oxoglutarate + Ammonia + NADPH + H+ (R00248, EC 1.4.1.3). Catalysed by glutamate dehydrogenase (NAD(P)+): NOS3756_11910.
* L-Glutamate => L-Glutamine. ATP + L-Glutamate + Ammonia <=> ADP + Orthophosphate + L-Glutamine (R00253, EC 6.3.1.2). Catalysed by glutamine synthetase: NOS3756_26220.
* L-Glutamine => Ammonia + L-Glutamate. L-Glutamine + H2O <=> L-Glutamate + Ammonia (R00256, EC 3.5.1.2, 6.3.5.5). Catalysed by glutaminase: NOS3756_04140, NOS3756_09280; carbamoyl-phosphate synthase large subunit: carB (NOS3756_53420); carbamoyl-phosphate synthase small subunit: NOS3756_17490; phosphoribosylformylglycinamidine synthase subunit PurQ / glutaminase: NOS3756_34350.
* L-Glutamine => Carbamoyl phosphate. 2 ATP + L-Glutamine + HCO3- + H2O <=> 2 ADP + Orthophosphate + L-Glutamate + Carbamoyl phosphate (R00575, EC 6.3.5.5). Catalysed by carbamoyl-phosphate synthase large subunit: carB; carbamoyl-phosphate synthase small subunit: NOS3756_17490.
* L-Glutamine => D-Glucosamine 6-phosphate. L-Glutamine + D-Fructose 6-phosphate <=> L-Glutamate + D-Glucosamine 6-phosphate (R00768, EC 2.6.1.16). Catalysed by glutamine---fructose-6-phosphate transaminase (isomerizing): NOS3756_55460.
* L-Glutamine => 5-Phosphoribosylamine. 5-Phosphoribosylamine + Diphosphate + L-Glutamate <=> L-Glutamine + 5-Phospho-alpha-D-ribose 1-diphosphate + H2O (R01072, EC 2.4.2.14). Catalysed by amidophosphoribosyltransferase: NOS3756_42840.
* (S)-1-Pyrroline-5-carboxylate <=> L-Glutamate. (S)-1-Pyrroline-5-carboxylate + NAD+ + 2 H2O <=> L-Glutamate + NADH + H+ (R00707, EC 1.2.1.88). Catalysed by RHH-type transcriptional regulator, proline utilization regulon repressor / proline dehydrogenase / delta 1-pyrroline-5-carboxylate dehydrogenase: NOS3756_52660.
* (S)-1-Pyrroline-5-carboxylate <=> L-Glutamate. (S)-1-Pyrroline-5-carboxylate + NADP+ + 2 H2O <=> L-Glutamate + NADPH + H+ (R00708, EC 1.2.1.88). Catalysed by RHH-type transcriptional regulator, proline utilization regulon repressor / proline dehydrogenase / delta 1-pyrroline-5-carboxylate dehydrogenase: NOS3756_52660.
* Pyruvate => L-Alanine. L-Alanine + NAD+ + H2O <=> Pyruvate + Ammonia + NADH + H+ (R00396, EC 1.4.1.1). Catalysed by alanine dehydrogenase: NOS3756_26510.
* L-Alanine => Pyruvate. L-Alanine + Glyoxylate <=> Pyruvate + Glycine (R00369, EC 2.6.1.44). Catalysed by alanine-glyoxylate transaminase / serine-glyoxylate transaminase / serine-pyruvate transaminase: NOS3756_39730.
* L-Aspartate <=> Oxaloacetate. L-Aspartate + 2-Oxoglutarate <=> Oxaloacetate + L-Glutamate (R00355, EC 2.6.1.1). Catalysed by aspartate aminotransferase: NOS3756_29940.
* L-Aspartate => Oxaloacetate. L-Aspartate + H2O + Oxygen <=> Oxaloacetate + Ammonia + Hydrogen peroxide (R00357, EC 1.4.3.16). Catalysed by L-aspartate oxidase: NOS3756_47970.
* L-Asparagine => L-Aspartate. L-Asparagine + H2O <=> L-Aspartate + Ammonia (R00485, EC 3.5.1.1). Catalysed by L-asparaginase: NOS3756_12140; L-asparaginase / beta-aspartyl-peptidase: NOS3756_19450.
* N-Acetyl-L-aspartate => L-Aspartate. N-Acetyl-L-aspartate + H2O <=> Acetate + L-Aspartate (R00488, EC 3.5.1.15). Catalysed by aspartoacylase: NOS3756_30720.
* L-Aspartate => Fumarate. L-Aspartate <=> Fumarate + Ammonia (R00490, EC 4.3.1.1). Catalysed by aspartate ammonia-lyase: aspA (NOS3756_44010).
* L-Aspartate => N6-(1,2-Dicarboxyethyl)-AMP. GTP + IMP + L-Aspartate <=> GDP + Orthophosphate + N6-(1,2-Dicarboxyethyl)-AMP (R01135, EC 6.3.4.4). Catalysed by adenylosuccinate synthase: NOS3756_28510.
* N6-(1,2-Dicarboxyethyl)-AMP => Fumarate. N6-(1,2-Dicarboxyethyl)-AMP <=> Fumarate + AMP (R01083, EC 4.3.2.2). Catalysed by adenylosuccinate lyase: NOS3756_39610.
* L-Aspartate => N-Carbamoyl-L-aspartate. Carbamoyl phosphate + L-Aspartate <=> Orthophosphate + N-Carbamoyl-L-aspartate (R01397, EC 2.1.3.2). Catalysed by aspartate carbamoyltransferase catalytic subunit: pyrB (NOS3756_28810).
* L-Aspartate => N-(L-Arginino)succinate. ATP + L-Citrulline + L-Aspartate <=> AMP + Diphosphate + N-(L-Arginino)succinate (R01954, EC 6.3.4.5). Catalysed by argininosuccinate synthase: NOS3756_50370.
* N-(L-Arginino)succinate => Fumarate. N-(L-Arginino)succinate <=> Fumarate + L-Arginine (R01086, EC 4.3.2.1). Catalysed by argininosuccinate lyase: NOS3756_03770.
